A KEGG organism pathway
Organism: Methanobacterium sp. ERen5 (Prokaryotes > Archaea > Methanobacteriota > Methanobacterium) (part 1 of 3)
Derived from the reference map by orthology, which does not show that the pathway is active here.

Reaction sequence 1:
1) 2-Oxoglutarate + Acetyl-CoA <=> (R)-2-Hydroxybutane-1,2,4-tricarboxylate. Acetyl-CoA + H2O + 2-Oxoglutarate <=> (R)-2-Hydroxybutane-1,2,4-tricarboxylate + CoA (R00271, EC 2.3.3.14). Catalysed by methanogen homocitrate synthase: NKF70_09710.
2) (R)-2-Hydroxybutane-1,2,4-tricarboxylate <=> (Z)-But-1-ene-1,2,4-tricarboxylate. (R)-2-Hydroxybutane-1,2,4-tricarboxylate <=> (Z)-But-1-ene-1,2,4-tricarboxylate + H2O (R03444, EC 4.2.1.114). Catalysed by methanogen homoaconitase large subunit: hacA (NKF70_09715); methanogen homoaconitase small subunit: hacB (NKF70_10465).
3) (Z)-But-1-ene-1,2,4-tricarboxylate <=> Homoisocitrate. Homoisocitrate <=> (Z)-But-1-ene-1,2,4-tricarboxylate + H2O (R04371, EC 4.2.1.114). Catalysed by methanogen homoaconitase large subunit: hacA; methanogen homoaconitase small subunit: hacB.
  Alternative to steps 2-3: (R)-2-Hydroxybutane-1,2,4-tricarboxylate <=> Homoisocitrate (R09720, EC 4.2.1.114). Catalysed by methanogen homoaconitase large subunit: hacA; methanogen homoaconitase small subunit: hacB.
4) Homoisocitrate <=> 2-Oxoadipate. Homoisocitrate + NAD+ <=> 2-Oxoadipate + CO2 + NADH + H+ (R01934, EC 1.1.1.87). Catalysed by methanogen homoisocitrate dehydrogenase: aksF (NKF70_03785).
5) 2-Oxoadipate + Acetyl-CoA <=> (R)-(Homo)2-citrate. 2-Oxoadipate + Acetyl-CoA + H2O <=> (R)-(Homo)2-citrate + CoA (R08331, EC 2.3.3.-). Catalysed by methanogen homocitrate synthase: NKF70_09710.
6) (R)-(Homo)2-citrate <=> cis-(Homo)2-aconitate. (R)-(Homo)2-citrate <=> cis-(Homo)2-aconitate + H2O (R10392, EC 4.2.1.114). Catalysed by methanogen homoaconitase large subunit: hacA; methanogen homoaconitase small subunit: hacB.
7) cis-(Homo)2-aconitate <=> (-)-threo-Iso(homo)2-citrate. cis-(Homo)2-aconitate + H2O <=> (-)-threo-Iso(homo)2-citrate (R10393, EC 4.2.1.114). Catalysed by methanogen homoaconitase large subunit: hacA; methanogen homoaconitase small subunit: hacB.
  Alternative to steps 6-7: (R)-(Homo)2-citrate <=> (-)-threo-Iso(homo)2-citrate (R10391, EC 4.2.1.114). Catalysed by methanogen homoaconitase large subunit: hacA; methanogen homoaconitase small subunit: hacB.
8) (-)-threo-Iso(homo)2-citrate <=> 2-Oxopimelate. (-)-threo-Iso(homo)2-citrate + NAD+ <=> 2-Oxopimelate + CO2 + NADH + H+ (R08214, EC 1.1.1.-). Catalysed by methanogen homoisocitrate dehydrogenase: aksF.
9) 2-Oxopimelate + Acetyl-CoA <=> (R)-(Homo)3-citrate. 2-Oxopimelate + Acetyl-CoA + H2O <=> (R)-(Homo)3-citrate + CoA (R08332, EC 2.3.3.-). Catalysed by methanogen homocitrate synthase: NKF70_09710.
10) (R)-(Homo)3-citrate <=> cis-(Homo)3-aconitate. (R)-(Homo)3-citrate <=> cis-(Homo)3-aconitate + H2O (R10395, EC 4.2.1.114). Catalysed by methanogen homoaconitase large subunit: hacA; methanogen homoaconitase small subunit: hacB.
11) cis-(Homo)3-aconitate <=> (-)-threo-Iso(homo)3-citrate. cis-(Homo)3-aconitate + H2O <=> (-)-threo-Iso(homo)3-citrate (R10396, EC 4.2.1.114). Catalysed by methanogen homoaconitase large subunit: hacA; methanogen homoaconitase small subunit: hacB.
  Alternative to steps 10-11: (R)-(Homo)3-citrate <=> (-)-threo-Iso(homo)3-citrate (R10394, EC 4.2.1.114). Catalysed by methanogen homoaconitase large subunit: hacA; methanogen homoaconitase small subunit: hacB.
12) (-)-threo-Iso(homo)3-citrate <=> 2-Oxosuberate. (-)-threo-Iso(homo)3-citrate + NAD+ <=> 2-Oxosuberate + CO2 + NADH + H+ (R08215, EC 1.1.1.-). Catalysed by methanogen homoisocitrate dehydrogenase: aksF.

Reaction sequence 2:
1) Pyruvate <=> (S)-2-Acetolactate. (S)-2-Acetolactate + CO2 <=> 2 Pyruvate (R00226, EC 2.2.1.6). Catalysed by acetolactate synthase I/II/III large subunit: NKF70_03860; acetolactate synthase I/III small subunit: ilvN (NKF70_06595).
2) (S)-2-Acetolactate <=> 3-Hydroxy-3-methyl-2-oxobutanoic acid (R05071, EC 1.1.1.86). Catalysed by ketol-acid reductoisomerase: ilvC (NKF70_06590).
3) 3-Hydroxy-3-methyl-2-oxobutanoic acid => (R)-2,3-Dihydroxy-3-methylbutanoate. (R)-2,3-Dihydroxy-3-methylbutanoate + NADP+ <=> 3-Hydroxy-3-methyl-2-oxobutanoic acid + NADPH + H+ (R04440, EC 1.1.1.86). Catalysed by ketol-acid reductoisomerase: ilvC.
  Alternative to steps 2-3: (S)-2-Acetolactate => (R)-2,3-Dihydroxy-3-methylbutanoate. (R)-2,3-Dihydroxy-3-methylbutanoate + NADP+ <=> (S)-2-Acetolactate + NADPH + H+ (R04439, EC 1.1.1.86). Catalysed by ketol-acid reductoisomerase: ilvC.
4) (R)-2,3-Dihydroxy-3-methylbutanoate <=> 3-Methyl-2-oxobutanoic acid. (R)-2,3-Dihydroxy-3-methylbutanoate <=> 3-Methyl-2-oxobutanoic acid + H2O (R04441, EC 4.2.1.9). Catalysed by dihydroxy-acid dehydratase: ilvD (NKF70_06625).
5) 3-Methyl-2-oxobutanoic acid <=> L-Valine. L-Valine + 2-Oxoglutarate <=> 3-Methyl-2-oxobutanoic acid + L-Glutamate (R01214, EC 2.6.1.42). Catalysed by branched-chain amino acid aminotransferase: NKF70_06560.
6) New starting compound: 2-Oxobutanoate <=> (S)-2-Aceto-2-hydroxybutanoate. Pyruvate + 2-Oxobutanoate <=> (S)-2-Aceto-2-hydroxybutanoate + CO2 (R08648, EC 2.2.1.6). Catalysed by acetolactate synthase I/II/III large subunit: NKF70_03860; acetolactate synthase I/III small subunit: ilvN.
7) (S)-2-Aceto-2-hydroxybutanoate <=> (R)-3-Hydroxy-3-methyl-2-oxopentanoate (R05069, EC 1.1.1.86). Catalysed by ketol-acid reductoisomerase: ilvC.
8) (R)-3-Hydroxy-3-methyl-2-oxopentanoate => (R)-2,3-Dihydroxy-3-methylpentanoate. (R)-2,3-Dihydroxy-3-methylpentanoate + NADP+ <=> (R)-3-Hydroxy-3-methyl-2-oxopentanoate + NADPH + H+ (R05068, EC 1.1.1.86). Catalysed by ketol-acid reductoisomerase: ilvC.
9) (R)-2,3-Dihydroxy-3-methylpentanoate <=> (S)-3-Methyl-2-oxopentanoic acid. (R)-2,3-Dihydroxy-3-methylpentanoate <=> (S)-3-Methyl-2-oxopentanoic acid + H2O (R05070, EC 4.2.1.9). Catalysed by dihydroxy-acid dehydratase: ilvD.
10) (S)-3-Methyl-2-oxopentanoic acid <=> L-Isoleucine. L-Isoleucine + 2-Oxoglutarate <=> (S)-3-Methyl-2-oxopentanoic acid + L-Glutamate (R02199, EC 2.6.1.42). Catalysed by branched-chain amino acid aminotransferase: NKF70_06560.

Reaction sequence 3:
1) Methanol <=> 2-(Methylthio)ethanesulfonate. Methanol + Coenzyme M <=> 2-(Methylthio)ethanesulfonate + H2O (R09098, EC 2.1.1.246, 2.1.1.90). Catalysed by methanol---5-hydroxybenzimidazolylcobamide Co-methyltransferase: mtaB (NKF70_01305); [methyl-Co(III) methanol/glycine betaine-specific corrinoid protein]:coenzyme M methyltransferase: mtaA (NKF70_01290); methanol corrinoid protein: mtaC (NKF70_01310).
2) 2-(Methylthio)ethanesulfonate + Coenzyme B <=> Methane + Coenzyme M 7-mercaptoheptanoylthreonine-phosphate heterodisulfide. Coenzyme B + 2-(Methylthio)ethanesulfonate <=> Coenzyme M 7-mercaptoheptanoylthreonine-phosphate heterodisulfide + Methane (R04541, EC 2.8.4.1). Catalysed by methyl-coenzyme M reductase alpha subunit: mcrA (NKF70_05230), mcrA (NKF70_08695); methyl-coenzyme M reductase beta subunit: mcrB (NKF70_05250), mcrB (NKF70_08710); methyl-coenzyme M reductase gamma subunit: mcrG (NKF70_05235), mcrG (NKF70_08700).
3) Coenzyme M 7-mercaptoheptanoylthreonine-phosphate heterodisulfide <=> Coenzyme B. Coenzyme B + Coenzyme M + 2 Oxidized ferredoxin <=> Coenzyme M 7-mercaptoheptanoylthreonine-phosphate heterodisulfide + 2 Reduced ferredoxin + 2 H+ (R11931, EC 1.8.7.3). Catalysed by heterodisulfide reductase subunit A2: NKF70_06240; heterodisulfide reductase subunit B2: hdrB (NKF70_03165); heterodisulfide reductase subunit C2: hdrC (NKF70_03170); heterodisulfide reductase subunit B1: NKF70_14405, NKF70_14660; heterodisulfide reductase subunit C1: NKF70_07495, NKF70_14400, NKF70_14655. Alternatively: Coenzyme M 7-mercaptoheptanoylthreonine-phosphate heterodisulfide + Dihydromethanophenazine <=> Coenzyme B + Coenzyme M + Methanophenazine (R04540, EC 1.8.98.1). Catalysed by heterodisulfide reductase subunit D: NKF70_01555. Alternatively: Coenzyme B + Coenzyme M + 2 Coenzyme F420 + 2 Reduced ferredoxin + 2 H+ <=> Coenzyme M 7-mercaptoheptanoylthreonine-phosphate heterodisulfide + 2 Reduced coenzyme F420 + 2 Oxidized ferredoxin (R11928, EC 1.8.98.4). Catalysed by heterodisulfide reductase subunit A2: NKF70_06240; heterodisulfide reductase subunit B2: hdrB; heterodisulfide reductase subunit C2: hdrC. Alternatively: Coenzyme B + Coenzyme M + 2 Reduced ferredoxin + 2 H+ <=> Coenzyme M 7-mercaptoheptanoylthreonine-phosphate heterodisulfide + 2 Oxidized ferredoxin + 2 Hydrogen (R11943, EC 1.8.98.5). Catalysed by heterodisulfide reductase subunit A2: NKF70_06240; heterodisulfide reductase subunit B2: hdrB; heterodisulfide reductase subunit C2: hdrC; F420-non-reducing hydrogenase large subunit: NKF70_03485, mvhA (NKF70_05145); F420-non-reducing hydrogenase iron-sulfur subunit: NKF70_05155; F420-non-reducing hydrogenase small subunit: NKF70_03480, NKF70_05150. Alternatively: Coenzyme B + Coenzyme M + 2 Reduced ferredoxin + 2 CO2 + 2 H+ <=> Coenzyme M 7-mercaptoheptanoylthreonine-phosphate heterodisulfide + 2 Oxidized ferredoxin + 2 Formate (R11944, EC 1.8.98.6). Catalysed by heterodisulfide reductase subunit A2: NKF70_06240; heterodisulfide reductase subunit B2: hdrB; heterodisulfide reductase subunit C2: hdrC; F420-non-reducing hydrogenase iron-sulfur subunit: NKF70_05155.

Reaction sequence 4:
1) L-Glutamine <=> Carbamoyl phosphate. 2 ATP + L-Glutamine + HCO3- + H2O <=> 2 ADP + Orthophosphate + L-Glutamate + Carbamoyl phosphate (R00575, EC 6.3.5.5). Catalysed by carbamoyl-phosphate synthase large subunit: carB (NKF70_08960); carbamoyl-phosphate synthase small subunit: carA (NKF70_08965).
2) Carbamoyl phosphate <=> N-Carbamoyl-L-aspartate. Carbamoyl phosphate + L-Aspartate <=> Orthophosphate + N-Carbamoyl-L-aspartate (R01397, EC 2.1.3.2). Catalysed by aspartate carbamoyltransferase catalytic subunit: pyrB (NKF70_06505); aspartate carbamoyltransferase regulatory subunit: pyrI (NKF70_01690).
3) N-Carbamoyl-L-aspartate <=> (S)-Dihydroorotate. (S)-Dihydroorotate + H2O <=> N-Carbamoyl-L-aspartate (R01993, EC 3.5.2.3). Catalysed by dihydroorotase: NKF70_05125.
4) (S)-Dihydroorotate <=> Orotate. (S)-Dihydroorotate + NAD+ <=> Orotate + H+ + NADH (R01869, EC 1.3.1.14). Catalysed by dihydroorotate dehydrogenase electron transfer subunit: NKF70_05480; dihydroorotate dehydrogenase (NAD+) catalytic subunit: NKF70_05485.
5) Orotate + 5-Phospho-alpha-D-ribose 1-diphosphate <=> Orotidine 5'-phosphate. Orotidine 5'-phosphate + Diphosphate <=> Orotate + 5-Phospho-alpha-D-ribose 1-diphosphate (R01870, EC 2.4.2.10). Catalysed by orotate phosphoribosyltransferase: pyrE (NKF70_03280).
6) Orotidine 5'-phosphate <=> UMP. Orotidine 5'-phosphate <=> UMP + CO2 (R00965, EC 4.1.1.23). Catalysed by orotidine-5'-phosphate decarboxylase: pyrF (NKF70_10310).

Reaction sequence 5:
1) 5-Amino-6-(1-D-ribitylamino)uracil <=> 5-Amino-5-(4-hydroxybenzyl)-6-(D-ribitylimino)-5,6-dihydrouracil. 5-Amino-6-(1-D-ribitylamino)uracil + L-Tyrosine + S-Adenosyl-L-methionine <=> 5-Amino-5-(4-hydroxybenzyl)-6-(D-ribitylimino)-5,6-dihydrouracil + Iminoglycine + L-Methionine + 5'-Deoxyadenosine (R12161, EC 2.5.1.147). Catalysed by 5-amino-6-(D-ribitylamino)uracil---L-tyrosine 4-hydroxyphenyl transferase: cofH (NKF70_06335), cofH (NKF70_10535).
2) 5-Amino-5-(4-hydroxybenzyl)-6-(D-ribitylimino)-5,6-dihydrouracil <=> 7,8-Didemethyl-8-hydroxy-5-deazariboflavin. 5-Amino-5-(4-hydroxybenzyl)-6-(D-ribitylimino)-5,6-dihydrouracil + S-Adenosyl-L-methionine <=> 7,8-Didemethyl-8-hydroxy-5-deazariboflavin + Ammonia + L-Methionine + 5'-Deoxyadenosine (R12162, EC 4.3.1.32). Catalysed by 7,8-didemethyl-8-hydroxy-5-deazariboflavin synthase: cofG (NKF70_05355).
3) New starting compound: (2S)-2-Phospholactate <=> (2S)-Lactyl-2-diphospho-5'-guanosine. (2S)-2-Phospholactate + GTP <=> (2S)-Lactyl-2-diphospho-5'-guanosine + Diphosphate (R09397, EC 2.7.7.68). Catalysed by 2-phospho-L-lactate/phosphoenolpyruvate guanylyltransferase: cofC (NKF70_01360).
4) (2S)-Lactyl-2-diphospho-5'-guanosine + 7,8-Didemethyl-8-hydroxy-5-deazariboflavin <=> Coenzyme F420-0. 7,8-Didemethyl-8-hydroxy-5-deazariboflavin + (2S)-Lactyl-2-diphospho-5'-guanosine <=> Coenzyme F420-0 + GMP (R09398, EC 2.7.8.28). Catalysed by LPPG:FO 2-phospho-L-lactate transferase: cofD (NKF70_07685).
5) Coenzyme F420-0 <=> Coenzyme F420-1. Coenzyme F420-0 + GTP + L-Glutamate <=> Coenzyme F420-1 + GDP + Orthophosphate (R09399, EC 6.3.2.31). Catalysed by coenzyme F420-0:L-glutamate ligase / coenzyme F420-1:gamma-L-glutamate ligase: NKF70_07690.
6) Coenzyme F420-1 <=> Coenzyme F420. Coenzyme F420-1 + GTP + L-Glutamate <=> Coenzyme F420 + GDP + Orthophosphate (R09400, EC 6.3.2.34). Catalysed by coenzyme F420-0:L-glutamate ligase / coenzyme F420-1:gamma-L-glutamate ligase: NKF70_07690.

Reaction sequence 6:
1) UMP <=> UDP. ATP + UMP <=> ADP + UDP (R00158, EC 2.7.4.22). Catalysed by uridylate kinase: pyrH (NKF70_08210).
2) UDP <=> UTP. ATP + UDP <=> ADP + UTP (R00156, EC 2.7.4.6). Catalysed by nucleoside-diphosphate kinase: ndk (NKF70_03645).
3) UTP <=> CTP. ATP + UTP + Ammonia <=> ADP + Orthophosphate + CTP (R00571, EC 6.3.4.2). Catalysed by CTP synthase: NKF70_00590. Alternatively: ATP + UTP + L-Glutamine + H2O <=> ADP + Orthophosphate + CTP + L-Glutamate (R00573, EC 6.3.4.2). Catalysed by CTP synthase: NKF70_00590.
4) CTP <=> CDP. ATP + CDP <=> ADP + CTP (R00570, EC 2.7.4.6). Catalysed by nucleoside-diphosphate kinase: ndk.

Reaction sequence 7 (genes listed for only part of it):
1) Glycine + NAD+ <=> ADP-5-ethyl-4-methylthiazole-2-carboxylate. NAD+ + Glycine + Hydrogen sulfide <=> Nicotinamide + ADP-5-ethyl-4-methylthiazole-2-carboxylate + 3 H2O (R12026, EC 2.4.2.59). Catalysed by sulfide-dependent adenosine diphosphate thiazole synthase: NKF70_04100, NKF70_14305.
2) ADP-5-ethyl-4-methylthiazole-2-carboxylate <=> 2-(2-Carboxy-4-methylthiazol-5-yl)ethyl phosphate. Reaction R10711. No gene is listed for this step.
3) New starting compound: Aminoimidazole ribotide <=> 4-Amino-2-methyl-5-(phosphooxymethyl)pyrimidine. Aminoimidazole ribotide + S-Adenosyl-L-methionine <=> 4-Amino-2-methyl-5-(phosphooxymethyl)pyrimidine + 5'-Deoxyadenosine + L-Methionine + Formate + CO (R03472, EC 4.1.99.17). Catalysed by phosphomethylpyrimidine synthase: thiC (NKF70_07245).
4) 4-Amino-2-methyl-5-(phosphooxymethyl)pyrimidine <=> 4-Amino-5-hydroxymethyl-2-methylpyrimidine diphosphate. ATP + 4-Amino-2-methyl-5-(phosphooxymethyl)pyrimidine <=> ADP + 4-Amino-5-hydroxymethyl-2-methylpyrimidine diphosphate (R04509, EC 2.7.4.7). Catalysed by hydroxymethylpyrimidine/phosphomethylpyrimidine kinase: thiD (NKF70_01365).
5) 4-Amino-5-hydroxymethyl-2-methylpyrimidine diphosphate + 2-(2-Carboxy-4-methylthiazol-5-yl)ethyl phosphate <=> Thiamin monophosphate. 4-Amino-5-hydroxymethyl-2-methylpyrimidine diphosphate + 2-(2-Carboxy-4-methylthiazol-5-yl)ethyl phosphate <=> Thiamin monophosphate + Diphosphate + CO2 (R10712, EC 2.5.1.3). Catalysed by thiamine-phosphate diphosphorylase: NKF70_10390.
6) Thiamin monophosphate <=> Thiamin diphosphate. ATP + Thiamin monophosphate <=> ADP + Thiamin diphosphate (R00617, EC 2.7.4.16). Catalysed by thiamine-monophosphate kinase: thiL (NKF70_06160).

Reaction sequence 8 (genes listed for only part of it):
1) Phosphoenolpyruvate <=> (2R)-O-Phospho-3-sulfolactate. (2R)-O-Phospho-3-sulfolactate <=> Sulfite + Phosphoenolpyruvate (R07476, EC 4.4.1.19). Catalysed by phosphosulfolactate synthase: comA (NKF70_08880).
2) (2R)-O-Phospho-3-sulfolactate <=> (2R)-3-Sulfolactate. (2R)-O-Phospho-3-sulfolactate + H2O <=> (2R)-3-Sulfolactate + Orthophosphate (R05789, EC 3.1.3.71). Catalysed by 2-phosphosulfolactate phosphatase: comB (NKF70_05280).
3) (2R)-3-Sulfolactate <=> 3-Sulfopyruvate. (2R)-3-Sulfolactate + NAD+ <=> 3-Sulfopyruvate + NADH + H+ (R07136, EC 1.1.1.337, 1.1.1.37). Catalysed by malate dehydrogenase: NKF70_03795; L-2-hydroxycarboxylate dehydrogenase (NAD+): comC (NKF70_05390).
4) 3-Sulfopyruvate <=> Sulfoacetaldehyde. 3-Sulfopyruvate <=> Sulfoacetaldehyde + CO2 (R05774, EC 4.1.1.79). Catalysed by sulfopyruvate decarboxylase subunit alpha: comD (NKF70_05395); sulfopyruvate decarboxylase subunit beta: comE (NKF70_05400).
5) Sulfoacetaldehyde <=> Coenzyme M. Reaction R09153. No gene is listed for this step.

Reaction sequence 9:
1) Pyruvate <=> (R)-2-Methylmalate. Acetyl-CoA + Pyruvate + H2O <=> (R)-2-Methylmalate + CoA (R07399, EC 2.3.3.21). Catalysed by (R)-citramalate synthase: NKF70_08090.
2) (R)-2-Methylmalate <=> 2-Methylmaleate. (R)-2-Methylmalate <=> 2-Methylmaleate + H2O (R03896, EC 4.2.1.35). Catalysed by 3-isopropylmalate/(R)-2-methylmalate dehydratase large subunit: hacA (NKF70_06215); 3-isopropylmalate/(R)-2-methylmalate dehydratase small subunit: NKF70_06210.
3) 2-Methylmaleate <=> D-erythro-3-Methylmalate. 2-Methylmaleate + H2O <=> D-erythro-3-Methylmalate (R03898, EC 4.2.1.35). Catalysed by 3-isopropylmalate/(R)-2-methylmalate dehydratase large subunit: hacA; 3-isopropylmalate/(R)-2-methylmalate dehydratase small subunit: NKF70_06210.
4) D-erythro-3-Methylmalate <=> 2-Oxobutanoate. 2-Oxobutanoate + CO2 + NADH + H+ <=> D-erythro-3-Methylmalate + NAD+ (R00994, EC 1.1.1.85). Catalysed by 3-isopropylmalate dehydrogenase: NKF70_06205.

Reaction sequence 10:
1) 3-Methyl-2-oxobutanoic acid + Acetyl-CoA <=> alpha-Isopropylmalate. alpha-Isopropylmalate + CoA <=> Acetyl-CoA + 3-Methyl-2-oxobutanoic acid + H2O (R01213, EC 2.3.3.13). Catalysed by 2-isopropylmalate synthase: NKF70_06835.
2) alpha-Isopropylmalate => (2R,3S)-3-Isopropylmalate. alpha-Isopropylmalate <=> 2-Isopropylmaleate + H2O (R03968, EC 4.2.1.33). Catalysed by 3-isopropylmalate/(R)-2-methylmalate dehydratase large subunit: hacA; 3-isopropylmalate/(R)-2-methylmalate dehydratase small subunit: NKF70_06210. Then: (2R,3S)-3-Isopropylmalate <=> 2-Isopropylmaleate + H2O (R04001, EC 4.2.1.33). Catalysed by 3-isopropylmalate/(R)-2-methylmalate dehydratase large subunit: hacA; 3-isopropylmalate/(R)-2-methylmalate dehydratase small subunit: NKF70_06210.
3) (2R,3S)-3-Isopropylmalate <=> 4-Methyl-2-oxopentanoate. (2R,3S)-3-Isopropylmalate + NAD+ <=> (2S)-2-Isopropyl-3-oxosuccinate + NADH + H+ (R04426, EC 1.1.1.85). Catalysed by 3-isopropylmalate dehydrogenase: NKF70_06205. Then: 4-Methyl-2-oxopentanoate + CO2 <=> (2S)-2-Isopropyl-3-oxosuccinate (R01652). Non-enzymatic.

Reaction sequence 11:
1) Dimethylallyl diphosphate + Isopentenyl diphosphate <=> Geranyl diphosphate. Dimethylallyl diphosphate + Isopentenyl diphosphate <=> Diphosphate + Geranyl diphosphate (R01658, EC 2.5.1.1). Catalysed by geranylgeranyl diphosphate synthase, type I: idsA (NKF70_02480).
2) Geranyl diphosphate + Isopentenyl diphosphate <=> trans,trans-Farnesyl diphosphate. Geranyl diphosphate + Isopentenyl diphosphate <=> Diphosphate + trans,trans-Farnesyl diphosphate (R02003, EC 2.5.1.10). Catalysed by geranylgeranyl diphosphate synthase, type I: idsA.
3) trans,trans-Farnesyl diphosphate + Isopentenyl diphosphate <=> Geranylgeranyl diphosphate. trans,trans-Farnesyl diphosphate + Isopentenyl diphosphate <=> Diphosphate + Geranylgeranyl diphosphate (R02061, EC 2.5.1.29). Catalysed by geranylgeranyl diphosphate synthase, type I: idsA.

Reaction sequence 12:
1) CO2 <=> CO. CO + H2O + 2 Oxidized ferredoxin <=> CO2 + 2 Reduced ferredoxin + 2 H+ (R07157, EC 1.2.7.4). Catalysed by anaerobic carbon-monoxide dehydrogenase, CODH/ACS complex subunit alpha: cdhA (NKF70_04640); anaerobic carbon-monoxide dehydrogenase, CODH/ACS complex subunit epsilon: cdhB (NKF70_04635); anaerobic carbon-monoxide dehydrogenase iron sulfur subunit: NKF70_04510, NKF70_04515.
2) CO <=> Acetyl-CoA. Acetyl-CoA + 5,6,7,8-Tetrahydromethanopterin <=> CoA + 5-Methyl-5,6,7,8-tetrahydromethanopterin + CO (R09096). Catalysed by acetyl-CoA decarbonylase/synthase, CODH/ACS complex subunit beta: cdhC (NKF70_04630); acetyl-CoA decarbonylase/synthase, CODH/ACS complex subunit delta: cdhD (NKF70_04620); acetyl-CoA decarbonylase/synthase, CODH/ACS complex subunit gamma: acsC (NKF70_04615). Alternatively: Acetyl-CoA + Tetrahydrosarcinapterin <=> CoA + 5-Methyl-H4SPT + CO (R10219). Catalysed by acetyl-CoA decarbonylase/synthase, CODH/ACS complex subunit beta: cdhC; acetyl-CoA decarbonylase/synthase, CODH/ACS complex subunit delta: cdhD; acetyl-CoA decarbonylase/synthase, CODH/ACS complex subunit gamma: acsC.

Reaction sequence 13:
1) D-Fructose 6-phosphate <=> D-arabino-Hex-3-ulose 6-phosphate. D-arabino-Hex-3-ulose 6-phosphate <=> D-Fructose 6-phosphate (R05339, EC 5.3.1.27). Catalysed by 6-phospho-3-hexuloisomerase: hxlB (NKF70_03600).
2) D-arabino-Hex-3-ulose 6-phosphate <=> D-Ribulose 5-phosphate. D-Ribulose 5-phosphate + Formaldehyde <=> D-arabino-Hex-3-ulose 6-phosphate (R05338, EC 4.1.2.43). Catalysed by 3-hexulose-6-phosphate synthase: NKF70_08235; bifunctional enzyme Fae/Hps: NKF70_06705.
3) D-Ribulose 5-phosphate <=> D-Ribose 5-phosphate. D-Ribose 5-phosphate <=> D-Ribulose 5-phosphate (R01056, EC 5.3.1.6). Catalysed by ribose 5-phosphate isomerase A: rpiA (NKF70_01330).

Reaction sequence 14 (genes listed for only part of it):
1) Pyruvate + Thiamin diphosphate => 2-(alpha-Hydroxyethyl)thiamine diphosphate. Pyruvate + Thiamin diphosphate <=> 2-(alpha-Hydroxyethyl)thiamine diphosphate + CO2 (R00014, EC 2.2.1.6). Catalysed by acetolactate synthase I/II/III large subunit: NKF70_03860; acetolactate synthase I/III small subunit: ilvN.
2) 2-(alpha-Hydroxyethyl)thiamine diphosphate + Enzyme N6-(lipoyl)lysine => [Dihydrolipoyllysine-residue acetyltransferase] S-acetyldihydrolipoyllysine + Thiamin diphosphate. Reaction R03270. No gene is listed for this step.
3) [Dihydrolipoyllysine-residue acetyltransferase] S-acetyldihydrolipoyllysine => Acetyl-CoA + Enzyme N6-(dihydrolipoyl)lysine. Reaction R02569. No gene is listed for this step.
  Alternative to steps 1-3: Pyruvate <=> Acetyl-CoA. Pyruvate + CoA + NAD+ <=> Acetyl-CoA + CO2 + NADH + H+ (R00209, EC 1.2.1.104). Catalysed by dihydrolipoyl dehydrogenase: NKF70_09835. Alternatively: 2 Reduced ferredoxin + Acetyl-CoA + CO2 + 2 H+ <=> 2 Oxidized ferredoxin + Pyruvate + CoA (R01196, EC 1.2.7.1, 1.2.7.11). Catalysed by pyruvate ferredoxin oxidoreductase alpha subunit: porA (NKF70_04500); pyruvate ferredoxin oxidoreductase beta subunit: porB (NKF70_04505); pyruvate ferredoxin oxidoreductase delta subunit: porD (NKF70_04495); pyruvate ferredoxin oxidoreductase gamma subunit: porC (NKF70_04490); 2-oxoglutarate/2-oxoacid ferredoxin oxidoreductase subunit alpha: NKF70_07610, NKF70_07830, NKF70_13220; 2-oxoglutarate/2-oxoacid ferredoxin oxidoreductase subunit beta: NKF70_07615, NKF70_07835, NKF70_13215.
4) Enzyme N6-(dihydrolipoyl)lysine <=> Enzyme N6-(lipoyl)lysine. Enzyme N6-(dihydrolipoyl)lysine + NAD+ <=> Enzyme N6-(lipoyl)lysine + NADH + H+ (R07618, EC 1.8.1.4). Catalysed by dihydrolipoyl dehydrogenase: NKF70_09835.

Reaction sequence 15:
1) L-Serine <=> O-Acetyl-L-serine. L-Serine + Acetyl-CoA <=> O-Acetyl-L-serine + CoA (R00586, EC 2.3.1.30). Catalysed by serine O-acetyltransferase: cysE (NKF70_00535).
2) O-Acetyl-L-serine + Hydrogen sulfide <=> L-Cysteine. O-Acetyl-L-serine + Hydrogen sulfide <=> L-Cysteine + Acetate (R00897, EC 2.5.1.47). Catalysed by cysteine synthase: cysK (NKF70_00530).

Reaction sequence 16:
1) UDP-N-acetyl-alpha-D-glucosamine <=> UDP-N-acetyl-D-mannosamine (R00420, EC 5.1.3.14). Catalysed by UDP-N-acetylglucosamine 2-epimerase (non-hydrolysing): wecB (NKF70_03020), wecB (NKF70_10435).
2) UDP-N-acetyl-D-mannosamine <=> UDP-N-acetyl-D-mannosaminouronate. UDP-N-acetyl-D-mannosamine + 2 NAD+ + H2O <=> UDP-N-acetyl-D-mannosaminouronate + 2 NADH + 2 H+ (R03317, EC 1.1.1.336). Catalysed by UDP-N-acetyl-D-mannosaminuronic acid dehydrogenase: NKF70_01890.

Reaction sequence 17:
1) CO2 <=> Formylmethanofuran. Formylmethanofuran + 2 Oxidized ferredoxin + H2O <=> Methanofuran + 2 Reduced ferredoxin + CO2 + 2 H+ (R03015, EC 1.2.7.12). Catalysed by formylmethanofuran dehydrogenase subunit A: NKF70_07330; formylmethanofuran dehydrogenase subunit B: NKF70_07325; formylmethanofuran dehydrogenase subunit C: NKF70_07335; formylmethanofuran dehydrogenase subunit D: NKF70_07320; 4Fe-4S ferredoxin: NKF70_07305; 4Fe-4S ferredoxin: NKF70_07310, NKF70_07365; 4Fe-4S ferredoxin: NKF70_07315; formylmethanofuran dehydrogenase subunit E: NKF70_07350, NKF70_09830.
2) Formylmethanofuran <=> 5-Formyl-5,6,7,8-tetrahydromethanopterin. Formylmethanofuran + 5,6,7,8-Tetrahydromethanopterin <=> Methanofuran + 5-Formyl-5,6,7,8-tetrahydromethanopterin (R03390, EC 2.3.1.101). Catalysed by formylmethanofuran--tetrahydromethanopterin N-formyltransferase: fhcD (NKF70_05760), NKF70_14275.
3) 5-Formyl-5,6,7,8-tetrahydromethanopterin <=> 5,10-Methenyltetrahydromethanopterin. 5,10-Methenyltetrahydromethanopterin + H2O <=> 5-Formyl-5,6,7,8-tetrahydromethanopterin + H+ (R03464, EC 3.5.4.27). Catalysed by methenyltetrahydromethanopterin cyclohydrolase: mch (NKF70_09155).
4) 5,10-Methenyltetrahydromethanopterin <=> 5,10-Methylenetetrahydromethanopterin. 5,10-Methylenetetrahydromethanopterin + Coenzyme F420 + H+ <=> 5,10-Methenyltetrahydromethanopterin + Reduced coenzyme F420 (R04456, EC 1.5.98.1). Catalysed by methylenetetrahydromethanopterin dehydrogenase: NKF70_06660.
5) 5,10-Methylenetetrahydromethanopterin <=> 5-Methyl-5,6,7,8-tetrahydromethanopterin. 5,10-Methylenetetrahydromethanopterin + Reduced coenzyme F420 <=> 5-Methyl-5,6,7,8-tetrahydromethanopterin + Coenzyme F420 (R04464, EC 1.5.98.2). Catalysed by 5,10-methylenetetrahydromethanopterin reductase: mer (NKF70_04385).
6) 5-Methyl-5,6,7,8-tetrahydromethanopterin + Coenzyme M => 2-(Methylthio)ethanesulfonate. 5-Methyl-5,6,7,8-tetrahydromethanopterin + Coenzyme M + 2 Sodium cation(side 1) <=> 5,6,7,8-Tetrahydromethanopterin + 2-(Methylthio)ethanesulfonate + 2 Sodium cation(side 2) (R04347, EC 7.2.1.4). Catalysed by tetrahydromethanopterin S-methyltransferase subunit B: mtrB (NKF70_05210); tetrahydromethanopterin S-methyltransferase subunit C: mtrC (NKF70_05215); tetrahydromethanopterin S-methyltransferase subunit D: mtrD (NKF70_05220); tetrahydromethanopterin S-methyltransferase subunit E: mtrE (NKF70_05225); tetrahydromethanopterin S-methyltransferase subunit F: mtrF (NKF70_05200); tetrahydromethanopterin S-methyltransferase subunit G: mtrG (NKF70_05195); tetrahydromethanopterin S-methyltransferase subunit H: mtrH (NKF70_05190).
7) 2-(Methylthio)ethanesulfonate + Coenzyme B <=> Methane + Coenzyme M 7-mercaptoheptanoylthreonine-phosphate heterodisulfide. Reaction R04541 (mcrA, mcrB, mcrG), as in step 2 of reaction sequence 3.
8) Coenzyme M 7-mercaptoheptanoylthreonine-phosphate heterodisulfide <=> Coenzyme B + Coenzyme M. Reaction R11931 (NKF70_06240, hdrB, hdrC, NKF70_14405, NKF70_14660, NKF70_07495, NKF70_14400, NKF70_14655), as in step 3 of reaction sequence 3. Alternatively: Reaction R04540 (NKF70_01555), as in step 3 of reaction sequence 3. Alternatively: Reaction R11928 (NKF70_06240, hdrB, hdrC), as in step 3 of reaction sequence 3. Alternatively: Reaction R11943 (NKF70_06240, hdrB, hdrC, NKF70_03485, mvhA, NKF70_05155, NKF70_03480, NKF70_05150), as in step 3 of reaction sequence 3. Alternatively: Reaction R11944 (NKF70_06240, hdrB, hdrC, NKF70_05155), as in step 3 of reaction sequence 3.

Reaction sequence 18 (genes listed for only part of it):
1) Uroporphyrinogen III <=> Precorrin 2. 2 S-Adenosyl-L-methionine + Uroporphyrinogen III <=> 2 S-Adenosyl-L-homocysteine + Precorrin 2 (R03194, EC 2.1.1.107). Catalysed by uroporphyrin-III C-methyltransferase: cobA (NKF70_09405).
2) Precorrin 2 <=> Sirohydrochlorin. Precorrin 2 + NAD+ <=> Sirohydrochlorin + NADH + H+ (R03947, EC 1.3.1.76). Catalysed by precorrin-2 dehydrogenase: NKF70_07660.
3) Sirohydrochlorin <=> Cobalt-sirohydrochlorin. Sirohydrochlorin + Cobalt ion <=> Cobalt-sirohydrochlorin + 2 H+ (R05807, EC 4.99.1.3). Catalysed by sirohydrochlorin cobalto/nickelchelatase: cfbA (NKF70_06155).
4) Cobalt-sirohydrochlorin <=> Cobalt-factor III. Cobalt-sirohydrochlorin + S-Adenosyl-L-methionine <=> Cobalt-factor III + S-Adenosyl-L-homocysteine (R05808, EC 2.1.1.151). Catalysed by precorrin-2/cobalt-factor-2 C20-methyltransferase: cobI (NKF70_06360).
5) Cobalt-factor III <=> Cobalt-precorrin 4. S-Adenosyl-L-methionine + Cobalt-factor III + Reduced acceptor <=> S-Adenosyl-L-homocysteine + Cobalt-precorrin 4 + Acceptor (R11580, EC 2.1.1.272). Catalysed by precorrin-3B C17-methyltransferase / cobalt-factor III methyltransferase: cobJ (NKF70_06450).
6) Cobalt-precorrin 4 <=> Cobalt-precorrin 5A. Cobalt-precorrin 4 + S-Adenosyl-L-methionine <=> Cobalt-precorrin 5A + S-Adenosyl-L-homocysteine (R05810, EC 2.1.1.271). Catalysed by precorrin-4/cobalt-precorrin-4 C11-methyltransferase: cobM (NKF70_02370).
7) Cobalt-precorrin 5A <=> Cobalt-precorrin 5B. Cobalt-precorrin 5A + H2O <=> Cobalt-precorrin 5B + Acetaldehyde (R07772, EC 3.7.1.12). Catalysed by cobalt-precorrin 5A hydrolase: NKF70_06490.
8) Cobalt-precorrin 5B <=> Cobalt-precorrin 6. Cobalt-precorrin 5B + S-Adenosyl-L-methionine <=> Cobalt-precorrin 6 + S-Adenosyl-L-homocysteine (R07773, EC 2.1.1.195). Catalysed by cobalt-precorrin-5B (C1)-methyltransferase: cbiD (NKF70_10625).
9) Cobalt-precorrin 6 <=> Cobalt-dihydro-precorrin 6. Cobalt-precorrin 6 + NADH + H+ <=> Cobalt-dihydro-precorrin 6 + NAD+ (R05812, EC 1.3.1.106). Catalysed by precorrin-6A/cobalt-precorrin-6A reductase: cobK (NKF70_08985).
10) Cobalt-dihydro-precorrin 6 <=> Cobalt-precorrin 7. Cobalt-dihydro-precorrin 6 + S-Adenosyl-L-methionine <=> Cobalt-precorrin 7 + S-Adenosyl-L-homocysteine + CO2 (R07774, EC 2.1.1.196). Catalysed by cobalt-precorrin-6B (C15)-methyltransferase: cbiT (NKF70_01510).
11) Cobalt-precorrin 7 <=> Cobalt-precorrin 8. Cobalt-precorrin 7 + S-Adenosyl-L-methionine <=> Cobalt-precorrin 8 + S-Adenosyl-L-homocysteine (R07775, EC 2.1.1.289). Catalysed by cobalt-precorrin-7 (C5)-methyltransferase: cbiE (NKF70_07075).
12) Cobalt-precorrin 8 <=> Cobyrinate (R05814, EC 5.4.99.60). Catalysed by precorrin-8X/cobalt-precorrin-8 methylmutase: NKF70_09310.
13) Cobyrinate <=> Cob(II)yrinate a,c diamide. Reaction R05815. No gene is listed for this step.

Reaction sequence 19 (genes listed for only part of it):
1) Acetyl-CoA <=> Pyruvate. Reaction R01196 (porA, porB, porD, porC, NKF70_07610, NKF70_07830, NKF70_13220, NKF70_07615, NKF70_07835, NKF70_13215), as in the alternative to steps 1-3 of reaction sequence 14.
2) Pyruvate <=> Phosphoenolpyruvate. ATP + Pyruvate + H2O <=> AMP + Phosphoenolpyruvate + Orthophosphate (R00199, EC 2.7.9.2). Catalysed by pyruvate, water dikinase: ppsA (NKF70_05095).
3) Phosphoenolpyruvate <=> Oxaloacetate. Reaction R00345. No gene is listed for this step.
  Alternative to steps 2-3: Pyruvate <=> Oxaloacetate. ATP + Pyruvate + HCO3- <=> ADP + Orthophosphate + Oxaloacetate (R00344, EC 6.4.1.1). Catalysed by pyruvate carboxylase subunit A: NKF70_02790; pyruvate carboxylase subunit B: oadA (NKF70_05015).
4) Oxaloacetate <=> (S)-Malate. (S)-Malate + NAD+ <=> Oxaloacetate + NADH + H+ (R00342, EC 1.1.1.37). Catalysed by malate dehydrogenase: NKF70_03795.
5) (S)-Malate <=> Fumarate. (S)-Malate <=> Fumarate + H2O (R01082, EC 4.2.1.2). Catalysed by fumarate hydratase subunit alpha: NKF70_04850; fumarate hydratase subunit beta: NKF70_02905, NKF70_05085.
6) Fumarate <=> Succinate. Quinone + Succinate <=> Hydroquinone + Fumarate (R02164, EC 1.3.5.1). Catalysed by succinate dehydrogenase flavoprotein subunit: NKF70_09430; succinate dehydrogenase iron-sulfur subunit: NKF70_09435. Alternatively: Succinate + NAD+ <=> Fumarate + NADH + H+ (R00402, EC 1.3.1.6). Catalysed by NADH-dependent fumarate reductase subunit A: NKF70_09425.
7) Succinate <=> Succinyl-CoA. ATP + Succinate + CoA <=> ADP + Orthophosphate + Succinyl-CoA (R00405, EC 6.2.1.5). Catalysed by succinyl-CoA synthetase alpha subunit: sucD (NKF70_03545).
8) Succinyl-CoA <=> 2-Oxoglutarate. 2 Reduced ferredoxin + Succinyl-CoA + CO2 + 2 H+ <=> 2 Oxidized ferredoxin + 2-Oxoglutarate + CoA (R01197, EC 1.2.7.11, 1.2.7.3). Catalysed by 2-oxoglutarate/2-oxoacid ferredoxin oxidoreductase subunit alpha: NKF70_07610, NKF70_07830, NKF70_13220; 2-oxoglutarate/2-oxoacid ferredoxin oxidoreductase subunit beta: NKF70_07615, NKF70_07835, NKF70_13215; 2-oxoglutarate ferredoxin oxidoreductase subunit delta: NKF70_07825; 2-oxoglutarate ferredoxin oxidoreductase subunit gamma: NKF70_07840.
9) 2-Oxoglutarate <=> Isocitrate. Reaction R00267. No gene is listed for this step.
10) Isocitrate <=> cis-Aconitate. Reaction R01900. No gene is listed for this step.
11) cis-Aconitate <=> Citrate. Reaction R01325. No gene is listed for this step.
12) Citrate <=> (3S)-Citryl-CoA. Reaction R01322. No gene is listed for this step.
13) (3S)-Citryl-CoA <=> Oxaloacetate + Acetyl-CoA. Reaction R00354. No gene is listed for this step.

Reaction sequence 20 (genes listed for only part of it):
1) 5-Phospho-alpha-D-ribose 1-diphosphate <=> 1-(5-Phospho-D-ribosyl)-ATP. 1-(5-Phospho-D-ribosyl)-ATP + Diphosphate <=> ATP + 5-Phospho-alpha-D-ribose 1-diphosphate (R01071, EC 2.4.2.17). Catalysed by ATP phosphoribosyltransferase: hisG (NKF70_07115).
2) 1-(5-Phospho-D-ribosyl)-ATP <=> Phosphoribosyl-AMP. 1-(5-Phospho-D-ribosyl)-ATP + H2O <=> Phosphoribosyl-AMP + Diphosphate (R04035, EC 3.6.1.31). Catalysed by phosphoribosyl-ATP pyrophosphohydrolase: hisE (NKF70_05410).
3) Phosphoribosyl-AMP <=> 5-(5-Phospho-D-ribosylaminoformimino)-1-(5-phosphoribosyl)-imidazole-4-carboxamide. Reaction R04037. No gene is listed for this step.
4) 5-(5-Phospho-D-ribosylaminoformimino)-1-(5-phosphoribosyl)-imidazole-4-carboxamide <=> N-(5'-Phospho-D-1'-ribulosylformimino)-5-amino-1-(5''-phospho-D-ribosyl)-4-imidazolecarboxamide (R04640, EC 5.3.1.16). Catalysed by phosphoribosylformimino-5-aminoimidazole carboxamide ribotide isomerase: NKF70_09240, hisA (NKF70_10410).
5) N-(5'-Phospho-D-1'-ribulosylformimino)-5-amino-1-(5''-phospho-D-ribosyl)-4-imidazolecarboxamide <=> D-erythro-1-(Imidazol-4-yl)glycerol 3-phosphate. N-(5'-Phospho-D-1'-ribulosylformimino)-5-amino-1-(5''-phospho-D-ribosyl)-4-imidazolecarboxamide + L-Glutamine <=> D-erythro-1-(Imidazol-4-yl)glycerol 3-phosphate + 1-(5'-Phosphoribosyl)-5-amino-4-imidazolecarboxamide + L-Glutamate (R04558, EC 4.3.2.10). Catalysed by imidazole glycerol-phosphate synthase subunit HisF: hisF (NKF70_06385); imidazole glycerol-phosphate synthase subunit HisH: hisH (NKF70_06980).
6) D-erythro-1-(Imidazol-4-yl)glycerol 3-phosphate <=> 3-(Imidazol-4-yl)-2-oxopropyl phosphate. D-erythro-1-(Imidazol-4-yl)glycerol 3-phosphate <=> 3-(Imidazol-4-yl)-2-oxopropyl phosphate + H2O (R03457, EC 4.2.1.19). Catalysed by imidazoleglycerol-phosphate dehydratase: hisB (NKF70_06675).
7) 3-(Imidazol-4-yl)-2-oxopropyl phosphate <=> L-Histidinol phosphate. L-Histidinol phosphate + 2-Oxoglutarate <=> 3-(Imidazol-4-yl)-2-oxopropyl phosphate + L-Glutamate (R03243, EC 2.6.1.9). Catalysed by histidinol-phosphate aminotransferase: hisC (NKF70_08625).
8) L-Histidinol phosphate <=> L-Histidinol. Reaction R03013. No gene is listed for this step.
9) L-Histidinol <=> L-Histidinal. L-Histidinol + NAD+ <=> L-Histidinal + NADH + H+ (R03012, EC 1.1.1.23). Catalysed by histidinol dehydrogenase: hisD (NKF70_13690).
10) L-Histidinal <=> L-Histidine. L-Histidinal + H2O + NAD+ <=> L-Histidine + NADH + H+ (R01163, EC 1.1.1.23). Catalysed by histidinol dehydrogenase: hisD.

Reaction sequence 21 (genes listed for only part of it):
1) 5-Phospho-alpha-D-ribose 1-diphosphate + L-Glutamine <=> 5-Phosphoribosylamine. Reaction R01072. No gene is listed for this step.
2) 5-Phosphoribosylamine <=> 5'-Phosphoribosylglycinamide. ATP + 5-Phosphoribosylamine + Glycine <=> ADP + Orthophosphate + 5'-Phosphoribosylglycinamide (R04144, EC 6.3.4.13). Catalysed by phosphoribosylamine---glycine ligase: purD (NKF70_06605).
3) 5'-Phosphoribosylglycinamide <=> 5'-Phosphoribosyl-N-formylglycinamide. Reaction R04325 or R06974. No gene is listed for this step.

Name of this pathway: Metabolic pathways - Methanobacterium sp. ERen5
KEGG pathway meer01100
Class: Pathway map
